Pathway: Valine, leucine and isoleucine degradation - Staphylococcus aureus subsp. aureus Mu50 (MRSA/VISA)
KEGG pathway sav00280
Organism: Staphylococcus aureus subsp. aureus Mu50 (MRSA/VISA) (Prokaryotes > Bacteria > Bacilli > Staphylococcus)
Derived from the reference map by orthology, which does not show that the pathway is active here.
Class: Metabolism > Amino acid metabolism

## Reactions
L-Leucine <=> 4-Methyl-2-oxopentanoate. L-Leucine + 2-Oxoglutarate <=> 4-Methyl-2-oxopentanoate + L-Glutamate (R01090, EC 2.6.1.42). Catalysed by branched-chain amino acid aminotransferase: ilvE (SAV0554).
4-Methyl-2-oxopentanoate + Thiamin diphosphate => 3-Methyl-1-hydroxybutyl-ThPP. 4-Methyl-2-oxopentanoate + Thiamin diphosphate <=> 3-Methyl-1-hydroxybutyl-ThPP + CO2 (R07601, EC 1.2.4.4). Catalysed by 2-oxoisovalerate dehydrogenase E1 component subunit alpha: bfmBAA (SAV1517); 2-oxoisovalerate dehydrogenase E1 component subunit beta: bfmBAB (SAV1516).
3-Methyl-1-hydroxybutyl-ThPP + Enzyme N6-(lipoyl)lysine <=> [Dihydrolipoyllysine-residue (2-methylpropanoyl)transferase] S-(3-methylbutanoyl)dihydrolipoyllysine + Thiamin diphosphate (R07602, EC 1.2.4.4). Catalysed by 2-oxoisovalerate dehydrogenase E1 component subunit alpha: bfmBAA; 2-oxoisovalerate dehydrogenase E1 component subunit beta: bfmBAB.
[Dihydrolipoyllysine-residue (2-methylpropanoyl)transferase] S-(3-methylbutanoyl)dihydrolipoyllysine => 3-Methylbutanoyl-CoA + Enzyme N6-(dihydrolipoyl)lysine. 3-Methylbutanoyl-CoA + Enzyme N6-(dihydrolipoyl)lysine <=> CoA + [Dihydrolipoyllysine-residue (2-methylpropanoyl)transferase] S-(3-methylbutanoyl)dihydrolipoyllysine (R04097, EC 2.3.1.168). Catalysed by 2-oxoisovalerate dehydrogenase E2 component (dihydrolipoyl transacylase): bmfBB (SAV1515).
Enzyme N6-(dihydrolipoyl)lysine => Enzyme N6-(lipoyl)lysine. Enzyme N6-(dihydrolipoyl)lysine + NAD+ <=> Enzyme N6-(lipoyl)lysine + NADH + H+ (R07618, EC 1.8.1.4). Catalysed by dihydrolipoyl dehydrogenase: pdhD (SAV1096), SAV1518.
3-Methyl-2-oxobutanoic acid + Thiamin diphosphate => 2-Methyl-1-hydroxypropyl-ThPP. 3-Methyl-2-oxobutanoic acid + Thiamin diphosphate <=> 2-Methyl-1-hydroxypropyl-ThPP + CO2 (R07599, EC 1.2.4.4). Catalysed by 2-oxoisovalerate dehydrogenase E1 component subunit alpha: bfmBAA; 2-oxoisovalerate dehydrogenase E1 component subunit beta: bfmBAB.
2-Methyl-1-hydroxypropyl-ThPP + Enzyme N6-(lipoyl)lysine <=> [Dihydrolipoyllysine-residue (2-methylpropanoyl)transferase] S-(2-methylpropanoyl)dihydrolipoyllysine + Thiamin diphosphate (R07600, EC 1.2.4.4). Catalysed by 2-oxoisovalerate dehydrogenase E1 component subunit alpha: bfmBAA; 2-oxoisovalerate dehydrogenase E1 component subunit beta: bfmBAB.
(S)-3-Methyl-2-oxopentanoic acid + Thiamin diphosphate => 2-Methyl-1-hydroxybutyl-ThPP. (S)-3-Methyl-2-oxopentanoic acid + Thiamin diphosphate <=> 2-Methyl-1-hydroxybutyl-ThPP + CO2 (R07603, EC 1.2.4.4). Catalysed by 2-oxoisovalerate dehydrogenase E1 component subunit alpha: bfmBAA; 2-oxoisovalerate dehydrogenase E1 component subunit beta: bfmBAB.
Enzyme N6-(lipoyl)lysine + 2-Methyl-1-hydroxybutyl-ThPP => [Dihydrolipoyllysine-residue (2-methylpropanoyl)transferase] S-(2-methylbutanoyl)dihydrolipoyllysine + Thiamin diphosphate. 2-Methyl-1-hydroxybutyl-ThPP + Enzyme N6-(lipoyl)lysine <=> [Dihydrolipoyllysine-residue (2-methylpropanoyl)transferase] S-(2-methylbutanoyl)dihydrolipoyllysine + Thiamin diphosphate (R07604, EC 1.2.4.4). Catalysed by 2-oxoisovalerate dehydrogenase E1 component subunit alpha: bfmBAA; 2-oxoisovalerate dehydrogenase E1 component subunit beta: bfmBAB.
[Dihydrolipoyllysine-residue (2-methylpropanoyl)transferase] S-(2-methylbutanoyl)dihydrolipoyllysine => (S)-2-Methylbutanoyl-CoA + Enzyme N6-(dihydrolipoyl)lysine. (S)-2-Methylbutanoyl-CoA + Enzyme N6-(dihydrolipoyl)lysine <=> CoA + [Dihydrolipoyllysine-residue (2-methylpropanoyl)transferase] S-(2-methylbutanoyl)dihydrolipoyllysine (R03174, EC 2.3.1.168). Catalysed by 2-oxoisovalerate dehydrogenase E2 component (dihydrolipoyl transacylase): bmfBB.
2-Methylacetoacetyl-CoA => Propanoyl-CoA + Acetyl-CoA. Propanoyl-CoA + Acetyl-CoA <=> CoA + 2-Methylacetoacetyl-CoA (R00927, EC 2.3.1.16). Catalysed by acetyl-CoA acyltransferase: SAV0231.
Acetyl-CoA <=> Acetoacetyl-CoA. 2 Acetyl-CoA <=> CoA + Acetoacetyl-CoA (R00238, EC 2.3.1.16, 2.3.1.9). Catalysed by acetyl-CoA C-acetyltransferase: SAV0354, vraB (SAV0576); acetyl-CoA acyltransferase: SAV0231.
Acetyl-CoA + Acetoacetyl-CoA => (S)-3-Hydroxy-3-methylglutaryl-CoA. (S)-3-Hydroxy-3-methylglutaryl-CoA + CoA <=> Acetyl-CoA + H2O + Acetoacetyl-CoA (R01978, EC 2.3.3.10). Catalysed by hydroxymethylglutaryl-CoA synthase: mvaS (SAV2546).
[Dihydrolipoyllysine-residue (2-methylpropanoyl)transferase] S-(2-methylpropanoyl)dihydrolipoyllysine => 2-Methylpropanoyl-CoA + Enzyme N6-(dihydrolipoyl)lysine. 2-Methylpropanoyl-CoA + Enzyme N6-(dihydrolipoyl)lysine <=> CoA + [Dihydrolipoyllysine-residue (2-methylpropanoyl)transferase] S-(2-methylpropanoyl)dihydrolipoyllysine (R02662, EC 2.3.1.168). Catalysed by 2-oxoisovalerate dehydrogenase E2 component (dihydrolipoyl transacylase): bmfBB.
(S)-Methylmalonate semialdehyde => Methylmalonate. (S)-Methylmalonate semialdehyde + NAD+ + H2O <=> Methylmalonate + NADH + H+ (R03869, EC 1.2.1.3). Catalysed by aldehyde dehydrogenase (NAD+): aldA (SAV0167), SAV2122.
L-Valine <=> 3-Methyl-2-oxobutanoic acid. L-Valine + 2-Oxoglutarate <=> 3-Methyl-2-oxobutanoic acid + L-Glutamate (R01214, EC 2.6.1.42). Catalysed by branched-chain amino acid aminotransferase: ilvE.
L-Isoleucine <=> (S)-3-Methyl-2-oxopentanoic acid. L-Isoleucine + 2-Oxoglutarate <=> (S)-3-Methyl-2-oxopentanoic acid + L-Glutamate (R02199, EC 2.6.1.42). Catalysed by branched-chain amino acid aminotransferase: ilvE.
